Pathway: Methane metabolism - Brevundimonas sp. MF30-B
KEGG pathway brf00680
Organism: Brevundimonas sp. MF30-B (Prokaryotes > Bacteria > Alphaproteobacteria > Brevundimonas)
The steps and any description are KEGG's general ones. This genome's genes are matched to them by orthology.
Only part of this genome's gene assignments is listed here.
Class: Metabolism > Energy metabolism

Methane is metabolized principally by methanotrophs and methanogens in the global carbon cycle. Methanotrophs consume methane as the only source of carbon, while methanogens produce methane as a metabolic byproduct. Methylotrophs, which are microorganisms that can obtain energy for growth by oxidizing one-carbon compounds, such as methanol and methane, are situated between methanotrophs and methanogens. Methanogens can obtain energy for growth by converting a limited number of substrates to methane under anaerobic conditions. Three types of methanogenic pathways are known: CO2 to methane, methanol to methane, and acetate to methane. Methanogens use 2-mercaptoethanesulfonate (CoM; coenzyme M) as the terminal methyl carrier in methanogenesis and have four enzymes for CoM biosynthesis. Coenzyme B-Coenzyme M heterodisulfide reductase (Hdr), requiring for the final reaction steps of methanogenic pathway, is divided into two types: cytoplasmic HdrABC in most methanogens and membrane-bound HdrED in Methanosarcina species. In methanotrophs and methyltrophs methane is oxidized to form formaldehyde, which is at the diverging point for further oxidation to CO2 for energy source and assimilation for biosynthesis. There are three pathways that convert formaldehyde to C2 or C3 compounds: serine pathway, ribulose monophosphate pathway, and xylulose monophosphate pathway. The first two pathways are found in prokaryotes and the third is found in yeast. As a special case of methylotrophs, various amines can be used as carbon sources in trimethylamine metabolism.

Serine biosynthesis, glycerate-3P => serine (module M00020, partly present):
1. 3-Phospho-D-glycerate => 3-Phosphonooxypyruvate. 3-Phospho-D-glycerate + NAD+ <=> 3-Phosphonooxypyruvate + NADH + H+ (R01513, EC 1.1.1.95). Catalysed by D-3-phosphoglycerate dehydrogenase / 2-oxoglutarate reductase: serA (E4M01_10580).
2. 3-Phosphonooxypyruvate => O-Phospho-L-serine. O-Phospho-L-serine + 2-Oxoglutarate <=> 3-Phosphonooxypyruvate + L-Glutamate (R04173, EC 2.6.1.52). Catalysed by phosphoserine aminotransferase: E4M01_06025.
3. O-Phospho-L-serine => L-Serine. Reaction R00582.

Further reactions:
Glycine => L-Serine. 5,10-Methylenetetrahydrofolate + Glycine + H2O <=> Tetrahydrofolate + L-Serine (R00945, EC 2.1.2.1). Catalysed by glycine hydroxymethyltransferase: E4M01_11715.
2-Phospho-D-glycerate <=> Phosphoenolpyruvate. 2-Phospho-D-glycerate <=> Phosphoenolpyruvate + H2O (R00658, EC 4.2.1.11). Catalysed by enolase 1/2/3: E4M01_09150.
Phosphoenolpyruvate => Oxaloacetate. Orthophosphate + Oxaloacetate <=> H2O + Phosphoenolpyruvate + CO2 (R00345, EC 4.1.1.31). Catalysed by phosphoenolpyruvate carboxylase: E4M01_02350.
Oxaloacetate => (S)-Malate. (S)-Malate + NAD+ <=> Oxaloacetate + NADH + H+ (R00342, EC 1.1.1.37). Catalysed by malate dehydrogenase: mdh (E4M01_04805).
Acetate <=> Acetyl-CoA. ATP + Acetate + CoA <=> AMP + Diphosphate + Acetyl-CoA (R00235, EC 6.2.1.1). Catalysed by acetyl-CoA synthetase: acs (E4M01_13575).
(2R)-3-Sulfolactate => 3-Sulfopyruvate. (2R)-3-Sulfolactate + NAD+ <=> 3-Sulfopyruvate + NADH + H+ (R07136, EC 1.1.1.37). Catalysed by malate dehydrogenase: mdh.
Glycerone phosphate <=> D-Fructose 1,6-bisphosphate. D-Fructose 1,6-bisphosphate <=> Glycerone phosphate + D-Glyceraldehyde 3-phosphate (R01068, EC 4.1.2.13). Catalysed by fructose-bisphosphate aldolase, class II: E4M01_06055.
D-Fructose 1,6-bisphosphate => D-Fructose 6-phosphate. D-Fructose 1,6-bisphosphate + H2O <=> D-Fructose 6-phosphate + Orthophosphate (R00762, EC 3.1.3.11). Catalysed by fructose-1,6-bisphosphatase II / sedoheptulose-1,7-bisphosphatase: glpX (E4M01_07785).
L-Serine => 5,10-Methylenetetrahydromethanopterin. L-Serine + 5,6,7,8-Tetrahydromethanopterin <=> 5,10-Methylenetetrahydromethanopterin + Glycine + H2O (R09099, EC 2.1.2.1). Catalysed by glycine hydroxymethyltransferase: E4M01_11715.
2-Phospho-D-glycerate <=> 3-Phospho-D-glycerate (R01518, EC 5.4.2.11). Catalysed by 2,3-bisphosphoglycerate-dependent phosphoglycerate mutase: E4M01_01550.
S-(Hydroxymethyl)glutathione => S-Formylglutathione. S-(Hydroxymethyl)glutathione + NAD+ <=> S-Formylglutathione + NADH + H+ (R06983, EC 1.1.1.284). Catalysed by S-(hydroxymethyl)glutathione dehydrogenase / alcohol dehydrogenase: E4M01_13790.
S-Formylglutathione => Formate. S-Formylglutathione + H2O <=> Formate + Glutathione (R00527, EC 3.1.2.12). Catalysed by S-formylglutathione hydrolase: fghA (E4M01_13770).
